MAG9 (Sahak212/metabolic_models): pyruvate fermentation to (R)-acetoin II
Organism: an organism or community that the file does not name
7 reactions and 1 gene.

1. pyruvate:pyruvate acetaldehydetransferase (decarboxylating), EC 2.2.1.6, 4.1.3.18
   H+ + 2 Pyruvate → CO2 + ALCTT  (cytosol)
   Genes: contig_422_pilon_pilon_129124_130785

2. 2-Acetolactate pyruvate-lyase (carboxylating), EC 2.2.1.6, 4.1.3.18
   ALCTT + TPP ⇌ Pyruvate + 2-Hydroxyethyl-ThPP  (cytosol)
   Genes: contig_422_pilon_pilon_129124_130785

3. pyruvate:thiamin diphosphate acetaldehydetransferase (decarboxylating), EC 2.2.1.6, 4.1.3.18
   H+ + Pyruvate + TPP → CO2 + 2-Hydroxyethyl-ThPP  (cytosol)
   Genes: contig_422_pilon_pilon_129124_130785

4. (S)-2-Aceto-2-hydroxybutanoate pyruvate-lyase (carboxylating), EC 2.2.1.6, 4.1.3.18
   2-Hydroxyethyl-ThPP + 2-Oxobutyrate ⇌ TPP + 2-Aceto-2-hydroxybutanoate  (cytosol)
   Genes: contig_422_pilon_pilon_129124_130785

5. (S)-2-Acetolactate pyruvate-lyase (carboxylating), EC 2.2.1.6, 4.1.3.18
   TPP + (2S)-2-hydroxy-2-methyl-3-oxobutanoate ⇌ Pyruvate + 2-Hydroxyethyl-ThPP  (cytosol)
   Genes: contig_422_pilon_pilon_129124_130785

6. pyruvate:2-oxobutanoate acetaldehydetransferase (decarboxylating), EC 2.2.1.6, 4.1.3.18
   H+ + Pyruvate + 2-Oxobutyrate → CO2 + 2-Aceto-2-hydroxybutanoate  (cytosol)
   Genes: contig_422_pilon_pilon_129124_130785

7. pyruvate:pyruvate acetaldehydetransferase (decarboxylating), EC 2.2.1.6, 4.1.3.18
   H+ + 2 Pyruvate → CO2 + (2S)-2-hydroxy-2-methyl-3-oxobutanoate  (cytosol)
   Genes: contig_422_pilon_pilon_129124_130785